Cardiolipin Biosynthesis CL(22:5(4Z,7Z,10Z,13Z,16Z)/14:0/22:6(4Z,7Z,10Z,13Z,16Z,19Z)/16:0) (SMP0308451)

Organism: Mus musculus
Category: Metabolite Pathway / Metabolic

Description:
Cardiolipin (CL) is an important component of the inner mitochondrial membrane where it constitutes about 20% of the total lipid composition. It is essential for the optimal function of numerous enzymes that are involved in mitochondrial energy metabolism (Wikipedia). Cardiolipin biosynthesis occurs mainly in the mitochondria, but there also exists an alternative synthesis route for CDP-diacylglycerol that takes place in the endoplasmic reticulum. This second route may supplement this pathway. All membrane-localized enzymes are coloured dark green in the image. First, dihydroxyacetone phosphate (or glycerone phosphate) from glycolysis is used by the cytosolic enzyme glycerol-3-phosphate dehydrogenase [NAD(+)] to synthesize sn-glycerol 3-phosphate. Second, the mitochondrial outer membrane enzyme glycerol-3-phosphate acyltransferase esterifies an acyl-group to the sn-1 position of sn-glycerol 3-phosphate to form 1-acyl-sn-glycerol 3-phosphate (lysophosphatidic acid or LPA). Third, the enzyme 1-acyl-sn-glycerol-3-phosphate acyltransferase converts LPA into phosphatidic acid (PA or 1,2-diacyl-sn-glycerol 3-phosphate) by esterifying an acyl-group to the sn-2 position of the glycerol backbone. PA is then transferred to the inner mitochondrial membrane to continue cardiolipin synthesis. Fourth, magnesium-dependent phosphatidate cytidylyltransferase catalyzes the conversion of PA into CDP-diacylglycerol. Fifth, CDP-diacylglycerol--glycerol-3-phosphate 3-phosphatidyltransferase synthesizes phosphatidylglycerophosphate (PGP). Sixth, phosphatidylglycerophosphatase and protein-tyrosine phosphatase dephosphorylates PGP to form phosphatidylglycerol (PG). Last, cardiolipin synthase catalyzes the synthesis of cardiolipin by transferring a phosphatidyl group from a second CDP-diacylglycerol to PG. It requires a divalent metal cation cofactor.

Proteins:
Glycerol-3-phosphate dehydrogenase [NAD(+)], cytoplasmic (Gpd1, P13707); Glycerol-3-phosphate dehydrogenase [NAD(+)], cytoplasmic (Gpd1, Q5DTS5); 1-Acyl-sn-glycerol-3-phosphate acyltransferase epsilon (Agpat5, Q9D1E8); 1-acyl-sn-glycerol-3-phosphate acyltransferase epsilon (Agpat5, Q8CGN6); Phosphatidate cytidylyltransferase 2 (Cds2, Q99L43); Phosphatidate cytidylyltransferase 2 (Cds2, Q6NSU1); CDP-diacylglycerol--glycerol-3-phosphate 3-phosphatidyltransferase, mitochondrial (Pgs1, Q8BHF7); CDP-diacylglycerol--glycerol-3-phosphate 3-phosphatidyltransferase, mitochondrial (Pgs1, Q8R4R7); Phosphatidylglycerophosphatase and protein-tyrosine phosphatase 1 (Ptpmt1, Q66GT5); Phosphatidylglycerophosphatase and protein-tyrosine phosphatase 1 (Ptpmt1, Q9D622); Glycerol-3-phosphate acyltransferase; Cardiolipin synthase

Genes in the diagram:
Gpam, Crls1

Metabolites:
CDP-DG(22:6(4Z,7Z,10Z,13Z,16Z,19Z)/16:0); Coenzyme A; Cytidine monophosphate; Cytidine triphosphate; Dihydroxyacetone phosphate; Glycerol 3-phosphate; Hydrogen Ion; LysoPA(22:5(4Z,7Z,10Z,13Z,16Z)/0:0); NAD; NADH; Osbondoyl-CoA; PA(22:5(4Z,7Z,10Z,13Z,16Z)/14:0); PG(16:0/16:0); Phosphate; Pyrophosphate; Tetradecanoyl-CoA ; Water

Reactions among these elements:
1. Dihydroxyacetone phosphate + NADH => Glycerol 3-phosphate + NAD; catalysed by Glycerol-3-phosphate dehydrogenase [NAD(+)], cytoplasmic (Gpd1)
2. Osbondoyl-CoA + Glycerol 3-phosphate => Coenzyme A + LysoPA(22:5(4Z,7Z,10Z,13Z,16Z)/0:0); catalysed by Glycerol-3-phosphate acyltransferase (Gpam)

References:
PMID 3027100, PMID 3755721, PMID 3015943, PMID 1721057, PMID 16682971, PMID 16141072